One subsystem of AGORA2 Bacillus cereus BAG1O 3, a genome-scale metabolic model of Bacillus cereus BAG1O 3, version 2.01: 23 reactions and 39 genes.

1. aspartate kinase, irreversible
   L-aspartate + ATP => 4-Phospho-L-aspartate + ADP  (cytosol)
   Genes: 1053169.3.1134.peg or 1053169.3.3210.peg

2. aspartate-semialdehyde dehydrogenase, EC 1.2.1.11
   L-Aspartate 4-semialdehyde + NADP+ + phosphate <=> 4-Phospho-L-aspartate + H+ + NADPH  (cytosol)
   Genes: 1053169.3.1133_2.peg or 1053169.3.2580_2.peg
   MetaNetX MNXR832

3. choline dehydrogenase, EC 1.1.1.-, 1.1.1.1
   Choline + NAD+ => betaine aldehyde + H+ + NADH  (cytosol)
   Genes: ICA_RS26105 or ICA_RS02580 or WP_016512735.1 or WP_001158665.1 or ICA_RS10945 or ICA_RS13200
   Rhea 33054; KEGG R08557; MetaNetX MNXR96697

4. L-Serine hydro-lyase (adding homocysteine)
   Hydrogen sulfide + L-serine => L-cysteine + H2O  (cytosol)
   Genes: ICA_RS02570
   MetaNetX MNXR35532

5. pro-D[c]:oxygen oxidoreductase (deaminating), EC 1.4.3.3
   O2 + D-proline => 1-pyrroline-2-carboxylate + Hydrogen peroxide + H+  (cytosol)
   Genes: ICA_RS10025
   MetaNetX MNXR68756

6. glycine hydroxymethyltransferase
   L-serine + 5,6,7,8-Tetrahydrofolate => Glycine + H2O + 5,10-Methylenetetrahydrofolate  (cytosol)
   Genes: 1053169.3.4377.peg

7. glycine-cleavage complex, EC 1.4.4.2
   Glycine + H+ + Lipoylprotein => S-Aminomethyldihydrolipoylprotein + CO2  (cytosol)
   Genes: ICA_RS03290 or ICA_RS03285
   MetaNetX MNXR55549

8. glycine cleavage complex, EC 2.1.2.10
   S-Aminomethyldihydrolipoylprotein + 5,6,7,8-Tetrahydrofolate => Dihydrolipolprotein + 5,10-Methylenetetrahydrofolate + Ammonium  (cytosol)
   Genes: (ICA_RS03280 and ICA_RS19700) or (WP_000088577.1 or ICA_RS23455)
   MetaNetX MNXR82977

9. glycine-cleavage complex, EC 1.8.1.4
   Dihydrolipolprotein + NAD+ => H+ + Lipoylprotein + NADH  (cytosol)
   Genes: (ICA_RS19700 and unknown gene) or (ICA_RS03290 and ICA_RS19700 and ICA_RS03285)
   MetaNetX MNXR2572

10. glycine C-acetyltransferase irreversible
   Acetyl-CoA + Glycine => L-2-amino-3-oxobutanoic acid + CoA  (cytosol)
   Genes: 1053169.3.5448_4.peg

11. homoserine dehydrogenase (NADH), EC 1.1.1.3
   L-homoserine + NAD+ <=> L-Aspartate 4-semialdehyde + H+ + NADH  (cytosol)
   Genes: 1053169.3.2352.peg or 1053169.3.3044.peg or 1053169.3.4463.peg
   MetaNetX MNXR3044

12. homoserine dehydrogenase (NADPH), EC 1.1.1.3
   L-homoserine + NADP+ <=> L-Aspartate 4-semialdehyde + H+ + NADPH  (cytosol)
   Genes: 1053169.3.2352.peg or 1053169.3.3044.peg or 1053169.3.4463.peg
   MetaNetX MNXR3045

13. homoserine kinase, EC 2.7.1.39
   ATP + L-homoserine => ADP + H+ + O-phosphonato-L-homoserine(2-)  (cytosol)
   Genes: 1053169.3.3042_6.peg
   Rhea 13988; KEGG R01771; MetaNetX MNXR100737

14. Threonine Synthase, EC 4.2.3.1
   H2O + O-phosphonato-L-homoserine(2-) => phosphate + L-threonine  (cytosol)
   Genes: 1053169.3.3043.peg
   KEGG R01466; MetaNetX MNXR104846

15. L-threonine dehydrogenase, EC 1.1.1.103
   NAD+ + L-threonine => L-2-amino-3-oxobutanoic acid + H+ + NADH  (cytosol)
   Genes: 1053169.3.5449.peg
   MetaNetX MNXR69968

16. L-Threonine Deaminase, EC 4.3.1.19
   L-threonine => 2-Oxobutanoate + Ammonium  (cytosol)
   Genes: 1053169.3.2545_2.peg or 1053169.3.3179_3.peg or 1053169.3.5056_2.peg or 1053169.3.5323_2.peg
   KEGG R00996; MetaNetX MNXR104714

17. 3-Phospho-D-glycerateNAD+ 2-oxidoreductase, EC 1.1.1.95
   3-Phospho-D-glycerate + NAD+ <=> 3-phosphonatooxypyruvate(3-) + H+ + NADH  (cytosol)
   Genes: 1053169.3.1678.peg
   MetaNetX MNXR4184

18. Phosphoserine Transaminase, EC 2.6.1.52
   3-phosphonatooxypyruvate(3-) + L-glutamate => 2-Oxoglutarate + O-Phospho-L-serine  (cytosol)
   Genes: 1053169.3.1677_2.peg
   Rhea 14332; KEGG R04173; MetaNetX MNXR103225

19. sarcosine oxidase, EC 1.5.3.1
   H2O + O2 + Sarcosine => formaldehyde + Glycine + Hydrogen peroxide  (cytosol)
   Genes: ICA_RS10005 and unknown gene
   MetaNetX MNXR4772

20. d_Serine deaminase, EC 4.3.1.18
   D-serine => Ammonium + Pyruvate  (cytosol)
   Genes: (ICA_RS11990 or ICA_RS15685) or WP_000658542.1
   MetaNetX MNXR84189

21. serine-pyruvate aminotransferase, EC 2.6.1.51
   Pyruvate + L-serine <=> L-alanine + 3-hydroxypyruvate  (cytosol)
   Genes: WP_016512848.1 and unknown gene
   KEGG R00585; MetaNetX MNXR104504

22. glycerate dehydrogenase, EC 1.1.1.29
   H+ + 3-hydroxypyruvate + NADH <=> D-glycerate + NAD+  (cytosol)
   Genes: (ICA_RS19265 or ICA_RS17230) or (ICA_RS19265 or ICA_RS17230) or (ICA_RS17230 or ICA_RS19265)
   MetaNetX MNXR2769

23. Glycerate dehydrogenase (NADP), EC 1.1.1.79, 1.1.1.81
   H+ + 3-hydroxypyruvate + NADPH <=> D-glycerate + NADP+  (cytosol)
   Genes: (ICA_RS17230 or ICA_RS19265) or (ICA_RS19265 or ICA_RS17230)
   MetaNetX MNXR3016

Subsystem: Glycine, serine, alanine, and threonine metabolism